Sulfur metabolism in an organism or community that the file does not name
Subsystem of Automatically generated from KEGG database (eljungqvist/eciGEL), a genome-scale metabolic model of an organism or community that the file does not name. It holds 16 reactions and 19 genes.

- ATP + Sulfate + H+ <=> Diphosphate + Adenylyl sulfate in the cytosol. ATP:sulfate adenylyltransferase (EC 2.7.7.4), encoded by IB49_12595 or IB49_12600. Included by getKEGGModelForOrganism (using HMMs)
- ATP + Adenylyl sulfate => ADP + 3'-Phosphoadenylyl sulfate + H+ in the cytosol. ATP:adenylylsulfate 3'-phosphotransferase (EC 2.7.1.25), encoded by IB49_12595. Included by getKEGGModelForOrganism (using HMMs)
- H2O + 3'-Phosphoadenylyl sulfate => Orthophosphate + Adenylyl sulfate in the cytosol. 3'-phospho-5'-adenylyl sulfate 3'-phosphohydrolase (EC 3.1.3.7), encoded by IB49_05620. Included by getKEGGModelForOrganism (using HMMs)
- 3'-Phosphoadenylyl sulfate + Thioredoxin <=> Adenosine 3',5'-bisphosphate + Sulfite + Thioredoxin disulfide in the cytosol. adenosine 3',5'-bisphosphate,sulfite:oxidized-thioredoxin oxidoreductase (3'-phosphoadenosine-5'-phosphosulfate -forming) (EC 1.8.4.8), encoded by IB49_12610. Included by getKEGGModelForOrganism (using HMMs)
- 3 NADPH + 3 H+ + Sulfite => 3 H2O + 3 NADP+ + Hydrogen sulfide in the cytosol. hydrogen-sulfide:NADP+ oxidoreductase (EC 1.8.1.2), encoded by IB49_17440 or IB49_17435. Included by getKEGGModelForOrganism (using HMMs)
- Hydrogen sulfide + O-Acetyl-L-serine => Acetate + H+ + L-Cysteine in the cytosol. O3-acetyl-L-serine:hydrogen-sulfide 2-amino-2-carboxyethyltransferase; (EC 2.5.1.47, 2.5.1.65), encoded by IB49_10545. Included by getKEGGModelForOrganism (using HMMs)
- Hydrogen sulfide + O-Succinyl-L-homoserine => Succinate + H+ + L-Homocysteine in the cytosol. O4-succinyl-L-homoserine:hydrogen sulfide S-(3-amino-3-carboxypropyl)transferase; (EC 2.5.1.48, 2.5.1.-), encoded by IB49_04570 or IB49_11840 or IB49_14655. Included by getKEGGModelForOrganism (using HMMs)
- H2O + L-Homocysteine => Ammonia + H+ + 2-Oxobutanoate + Hydrogen sulfide in the cytosol. L-homocysteine hydrogen-sulfide-lyase (deaminating; 2-oxobutanoate-forming) (EC 4.4.1.2), encoded by IB49_04570. Included by getKEGGModelForOrganism (using HMMs)
- Oxygen + Reduced FMN + Methanesulfonic acid <=> H2O + FMN + Formaldehyde + Sulfite in the cytosol. methanesulfonate,FMNH2:oxygen oxidoreductase (EC 1.14.14.5, 1.14.14.34), encoded by IB49_08440 or IB49_08425. Included by getKEGGModelForOrganism (using HMMs)
- 2 Oxygen + 2 Reduced FMN + Dimethyl sulfone <=> 2 H2O + 2 FMN + Formaldehyde + 3 H+ + Methanesulfonic acid in the cytosol. R10203 (EC 1.14.14.35), encoded by IB49_08440. Included by getKEGGModelForOrganism (using HMMs)
- Acetyl-CoA + L-Serine <=> CoA + O-Acetyl-L-serine in the cytosol. acetyl-CoA:L-serine O-acetyltransferase (EC 2.3.1.30), encoded by IB49_10705 or IB49_09125. Included by getKEGGModelForOrganism (using HMMs)
- Menaquinol + Dimethyl sulfoxide => H2O + 80 H+ + Dimethyl sulfide + Menaquinone in the cytosol. dimethyl sulfide:menaquinone oxidoreductase (EC 1.8.5.3), encoded by IB49_10055. Included by getKEGGModelForOrganism (using HMMs)
- ATP + CoA + H+ + 3-(Methylthio)propanoate <=> Diphosphate + AMP + 3-(Methylthio)propanoyl-CoA in the cytosol. 3-(methylthio)propanoate:CoA ligase (AMP-forming) (EC 6.2.1.44), encoded by IB49_16835. Included by getKEGGModelForOrganism (using HMMs)
- 2 H2O + 3-(Methylthio)acryloyl-CoA => CoA + CO2 + Acetaldehyde + Methanethiol in the cytosol. 3-(methylthio)acryloyl-CoA hydratase (EC 4.2.1.155), encoded by IB49_18375. Included by getKEGGModelForOrganism (using HMMs)
- FADH2 + 3-(Methylthio)acryloyl-CoA => FAD + 3-(Methylthio)propanoyl-CoA in the cytosol. R11130 (EC 1.3.8.-), encoded by IB49_09525. Included by getKEGGModelForOrganism (using HMMs)
- Succinyl-CoA + L-Homoserine => CoA + O-Succinyl-L-homoserine in the cytosol. Succinyl-CoA:L-homoserine O-succinyltransferase, encoded by IB49_00960.

Genes: IB49_05620, IB49_12595, IB49_12600, IB49_10705, IB49_09125, IB49_17440, IB49_17435, IB49_10545, IB49_04570, IB49_11840, IB49_14655, IB49_12610, IB49_10055, IB49_08440, IB49_08425, IB49_16835, IB49_18375, IB49_09525, IB49_00960